AGORA2 Escherichia coli KTE133: Valine, leucine, and isoleucine metabolism
Organism: Escherichia coli KTE133
32 reactions and 42 genes.

- 2 isobutyryl-CoA(4-) + O2 => 2 2-Methylprop-2-enoyl-CoA + 2 H2O in the cytosol. acyl-CoA dehydrogenase (Isobutiryl-CoA) (EC 1.3.8.1), encoded by WIW_RS21575.
- L-leucine <=> (3R)-beta-Leucine in the cytosol. (2S)-alpha-Leucine 2,3-aminomutase, encoded by WP_001298341.1 or WIW_RS11350.
- (R)-2,3-Dihydroxy-3-methylbutanoate => 3-methyl-2-oxobutanoate + H2O in the cytosol. dihydroxy-acid dehydratase (2,3-dihydroxy-3-methylbutanoate) (EC 4.2.1.9), encoded by 1169386.3.3953.peg.
- 3-Carboxy-3-hydroxy-4-methylpentanoate + CoA + H+ <=> 3-methyl-2-oxobutanoate + Acetyl-CoA + H2O in the cytosol. 3-methyl-2-oxobutanoate synthase (EC 2.3.3.13, 4.1.3.12), encoded by 1169386.3.116.peg.
- 2-Oxoglutarate + L-valine <=> 3-methyl-2-oxobutanoate + L-glutamate in the cytosol. Valine Transaminase (EC 2.6.1.42, 2.6.1.6), encoded by 1169386.3.3952_18.peg.
- Pyruvate + L-valine <=> 3-methyl-2-oxobutanoate + L-alanine in the cytosol. Valine-pyruvate aminotransferase, reversible (EC 2.6.1.66), encoded by 1169386.3.3762.peg.
- 2-Oxoglutarate + L-isoleucine <=> 3-methyl-2-oxopentanoate + L-glutamate in the cytosol. Isoleucine Transaminase (EC 2.6.1.42), encoded by 1169386.3.3952_18.peg.
- 3-methyl-2-oxopentanoate + CoA + NAD+ => 2-methylbutanoyl-CoA(4-) + CO2 + NADH in the cytosol. 2-oxoisovalerate dehydrogenase (acylating; 3-methyl-2-oxopentanoate) (EC 1.2.1.25), no gene assigned.
- 2 2-methylbutanoyl-CoA(4-) + O2 => 2 2-methylcrotonoyl-CoA(4-) + 2 H2O in the cytosol. (S)-2-methylbutanoyl-CoA:oxygen 2,3-oxidoreductase (EC 1.3.8.1), encoded by WIW_RS21575.
- 2-Oxoglutarate + L-leucine <=> 4-methyl-2-oxopentanoate + L-glutamate in the cytosol. Leucine Transaminase (EC 2.6.1.42, 2.6.1.6, 2.6.1.67), encoded by 1169386.3.3952_18.peg.
- 4-methyl-2-oxopentanoate + CoA + NAD+ <=> CO2 + Isovaleryl-CoA + NADH in the cytosol. 2-oxoisovalerate dehydrogenase (acylating; 4-methyl-2-oxopentaoate) (EC 1.2.1.25), no gene assigned.
- 3-hydroxy-2-methylpropanoate + NAD+ => 2-methyl-3-oxopropanoate + H+ + NADH in the cytosol. 3 hydroxyisobutyrate dehydrogenase (EC 1.1.1.31), encoded by WIW_RS10995 or WIW_RS03530.
- D-erythro-3-Methylmalate + NAD+ => 2-Oxobutanoate + CO2 + NADH in the cytosol. (2R,3S)-3-methylmalate:NAD+ oxidoreductase, encoded by 1169386.3.115.peg.
- 2-Oxobutanoate + Hydroxy ethyl Thiamin diphosphate <=> (S)-2-Aceto-2-hydroxybutanoate + Thiamine diphosphate in the cytosol. (S)-2-Aceto-2-hydroxybutanoate pyruvate-lyase (carboxylating) (EC 2.2.1.6), encoded by 1169386.3.119_6.peg or 1169386.3.120_7.peg or 1169386.3.3866_7.peg or 1169386.3.3867_6.peg or 1169386.3.3950_6.peg or 1169386.3.3951_7.peg or 1169386.3.4623_7.peg.
- (S)-2-Aceto-2-hydroxybutanoate <=> (R)-3-Hydroxy-3-methyl-2-oxopentanoate in the cytosol. (S)-2-Aceto-2-hydroxybutanoate isomerase (EC 1.1.1.86, 5.4.99.3), encoded by (WP_001296589.1 or WIW_RS03985) or (WIW_RS03985 or WP_001296589.1).
- (R)-2,3-Dihydroxy-3-methylpentanoate + NADP+ <=> (R)-3-Hydroxy-3-methyl-2-oxopentanoate + H+ + NADPH in the cytosol. (R)-2,3-Dihydroxy-3-methylpentanoate:NADP+ oxidoreductase (EC 1.1.1.86), encoded by (WIW_RS03985 or WP_001296589.1) or (WIW_RS03985 or WP_001296589.1).
- (S)-2-Aceto-2-hydroxybutanoate + H+ + NADPH <=> (R)-2,3-Dihydroxy-3-methylpentanoate + NADP+ in the cytosol. ketol-acid reductoisomerase (2-Acetolactate) (EC 1.1.1.86), encoded by 1169386.3.3956.peg.
- (R)-2,3-Dihydroxy-3-methylpentanoate => 3-methyl-2-oxopentanoate + H2O in the cytosol. Dihydroxy-acid dehydratase (2,3-dihydroxy-3-methylpentanoate) (EC 4.2.1.9), encoded by 1169386.3.3953.peg.
- H+ + Pyruvate + Thiamine diphosphate => CO2 + Hydroxy ethyl Thiamin diphosphate in the cytosol. pyruvatethiamin diphosphate acetaldehydetransferase (EC 2.2.1.6), encoded by ((WIW_RS04430 or WIW_RS0124445 or WIW_RS04010 or WIW_RS0124450 or WP_001350359.1 or WIW_RS22395) and (WIW_RS04015 or WIW_RS22400 or WIW_RS04425)) or WIW_RS22210 or (WP_001315617.1 or WP_000751618.1 or WP_000168476.1).
- (S)-2-Acetolactate + Thiamine diphosphate <=> Hydroxy ethyl Thiamin diphosphate + Pyruvate in the cytosol. 2-Acetolactate pyruvate-lyase (carboxylating) (EC 2.2.1.6), encoded by 1169386.3.119_6.peg or 1169386.3.120_7.peg or 1169386.3.3866_7.peg or 1169386.3.3867_6.peg or 1169386.3.3950_6.peg or 1169386.3.3951_7.peg or 1169386.3.4623_7.peg.
- H+ + 2 Pyruvate => (S)-2-Acetolactate + CO2 in the cytosol. acetolactate synthase (EC 2.2.1.6), encoded by WP_000751618.1 or WP_000168476.1 or WP_001315617.1.
- (S)-2-Acetolactate <=> 2-Oxo-3-hydroxyisovalerate in the cytosol. (S)-2-Acetolactate isomerase (EC 5.4.99.3, 1.1.1.86), encoded by 1169386.3.3956.peg.
- (R)-2,3-Dihydroxy-3-methylbutanoate + NADP+ <=> 2-Oxo-3-hydroxyisovalerate + H+ + NADPH in the cytosol. ketol-acid reductoisomerase (2,3-dihydroxy-3-methylbutanoate) (EC 1.1.1.86), encoded by 1169386.3.3956.peg.
- (R)-2,3-Dihydroxy-3-methylbutanoate + NADP+ <=> (S)-2-Acetolactate + H+ + NADPH in the cytosol. ketol-acid reductoisomerase (2,3-dihydroxy-3-methylbutanoate) (EC 1.1.1.86), encoded by 1169386.3.3956.peg.
- S-Acetyldihydrolipoamide + Thiamine diphosphate => Hydroxy ethyl Thiamin diphosphate + lipoamide in the cytosol. Lipoamide synthase (EC 1.2.4.1), encoded by WIW_RS22210.
- 3-Carboxy-2-hydroxy-4-methylpentanoate + NAD+ <=> 3-Carboxy-4-methyl-2-oxopentanoate + H+ + NADH in the cytosol. 3-isopropylmalate dehydrogenase (EC 1.1.1.85), encoded by 1169386.3.115.peg.
- 3-Carboxy-4-methyl-2-oxopentanoate + H+ => 4-methyl-2-oxopentanoate + CO2 in the cytosol. 2-Oxo-4-methyl-3-carboxypentanoate decarboxylation (EC 1.1.1.85), no gene assigned.
- 3-Carboxy-2-hydroxy-4-methylpentanoate <=> 2-Isopropylmaleate + H2O in the cytosol. 3-isopropylmalate dehydratase (EC 4.2.1.33), encoded by 1169386.3.113_16.peg or 1169386.3.114_15.peg.
- 2-Isopropylmaleate + H2O <=> 3-Carboxy-3-hydroxy-4-methylpentanoate in the cytosol. 2-isopropylmalate hydratase (EC 4.2.1.33), encoded by 1169386.3.113_16.peg or 1169386.3.114_15.peg.
- 2-methylacetoacetyl-CoA(4-) + CoA => Acetyl-CoA + Propanoyl-CoA in the cytosol. 2-Methylacetyl-CoA thiolase (EC 2.3.1.16), encoded by WP_000531977.1 or WIW_RS03535 or WIW_RS10990 or WIW_RS11555 or WP_000438714.1.
- L-erythro-3-Methylmalyl-CoA <=> H2O + H+ + Mesaconyl-CoA in the cytosol. (2R,3S)-2-methylmalyl-CoA hydro-lyase (2-methylfumaryl-CoA-forming), encoded by WIW_RS10995 or WP_000999668.1 or WIW_RS03530.
- CoA + NAD+ + Propanal => H+ + NADH + Propanoyl-CoA in the cytosol. methylmalonate-semialdehyde dehydrogenase (propanol) (EC 1.2.1.27), encoded by WIW_RS12640.

Genes: WIW_RS03985, WP_001296589.1, 1169386.3.116.peg, 1169386.3.119_6.peg, 1169386.3.120_7.peg, 1169386.3.3866_7.peg, 1169386.3.3867_6.peg, 1169386.3.3950_6.peg, 1169386.3.3951_7.peg, 1169386.3.4623_7.peg, WP_000751618.1, WP_000168476.1, WP_001315617.1, WIW_RS04430, WIW_RS0124445, WIW_RS04010, WIW_RS0124450, WP_001350359.1, WIW_RS22395, WIW_RS04015, WIW_RS22400, WIW_RS04425, WIW_RS22210, WIW_RS21575, 1169386.3.3956.peg, WP_001298341.1, WIW_RS11350, 1169386.3.3953.peg, WIW_RS10995, WIW_RS03530, 1169386.3.3952_18.peg, 1169386.3.115.peg, 1169386.3.113_16.peg, 1169386.3.114_15.peg, WP_000531977.1, WIW_RS03535, WIW_RS10990, WIW_RS11555, WP_000438714.1, WP_000999668.1, WIW_RS12640, 1169386.3.3762.peg